A KEGG organism pathway
Organism: Glutamicibacter arilaitensis (Prokaryotes > Bacteria > Actinomycetota > Glutamicibacter)
Projected from a reference pathway through KEGG orthologs, so not all of it need apply to this organism.

## Reaction sequence 1
1) ADP => dADP. dADP + Thioredoxin disulfide + H2O <=> Thioredoxin + ADP (R02017, EC 1.17.4.1). Catalysed by ribonucleoside-diphosphate reductase alpha chain: nrdE (AARI_17830), nrdE2 (AARI_29940); ribonucleoside-diphosphate reductase beta chain: nrdF (AARI_17820), nrdF2 (AARI_29930).
2) dADP <=> dATP. ATP + dADP <=> ADP + dATP (R01137, EC 2.7.4.6). Catalysed by nucleoside-diphosphate kinase: ndk (AARI_18250).
3) New starting compound: GDP => dGDP. dGDP + Thioredoxin disulfide + H2O <=> GDP + Thioredoxin (R02019, EC 1.17.4.1). Catalysed by ribonucleoside-diphosphate reductase alpha chain: nrdE, nrdE2; ribonucleoside-diphosphate reductase beta chain: nrdF, nrdF2.
4) dGDP <=> dGTP. ATP + dGDP <=> ADP + dGTP (R01857, EC 2.7.4.6). Catalysed by nucleoside-diphosphate kinase: ndk.
5) New starting compound: CDP => dCDP. dCDP + Thioredoxin disulfide + H2O <=> Thioredoxin + CDP (R02024, EC 1.17.4.1). Catalysed by ribonucleoside-diphosphate reductase alpha chain: nrdE, nrdE2; ribonucleoside-diphosphate reductase beta chain: nrdF, nrdF2.
6) dCDP <=> dCTP. ATP + dCDP <=> ADP + dCTP (R02326, EC 2.7.4.6). Catalysed by nucleoside-diphosphate kinase: ndk.
7) New starting compound: UDP <=> dUDP. dUDP + Thioredoxin disulfide + H2O <=> Thioredoxin + UDP (R02018, EC 1.17.4.1). Catalysed by ribonucleoside-diphosphate reductase alpha chain: nrdE, nrdE2; ribonucleoside-diphosphate reductase beta chain: nrdF, nrdF2.
8) dUDP <=> dUTP. ATP + dUDP <=> ADP + dUTP (R02331, EC 2.7.4.6). Catalysed by nucleoside-diphosphate kinase: ndk.

## Reaction sequence 2
1) UDP <=> dUDP. Reaction R02018 (nrdE, nrdE2, nrdF, nrdF2), as in step 7 of reaction sequence 1.
2) dUDP <=> dUTP. Reaction R02331 (ndk), as in step 8 of reaction sequence 1.
3) dUTP => dUMP. dUTP + H2O <=> dUMP + Diphosphate (R02100, EC 3.6.1.23). Catalysed by dUTP diphosphatase: dut (AARI_20070).
4) dUMP => dTMP. dUMP + 5,10-Methylenetetrahydrofolate <=> Dihydrofolate + dTMP (R02101, EC 2.1.1.45). Catalysed by thymidylate synthase: thyA (AARI_23850).
5) dTMP => dTDP. ATP + dTMP <=> ADP + dTDP (R02094, EC 2.7.4.9). Catalysed by dTMP kinase: tmk (AARI_05200).
6) dTDP <=> dTTP. ATP + dTDP <=> ADP + dTTP (R02093, EC 2.7.4.6). Catalysed by nucleoside-diphosphate kinase: ndk.

## Reaction sequence 3
1) IMP => Xanthosine 5'-phosphate. IMP + NAD+ + H2O <=> Xanthosine 5'-phosphate + NADH + H+ (R01130, EC 1.1.1.205). Catalysed by IMP dehydrogenase: guaB (AARI_22570), guaB (AARI_22600).
2) Xanthosine 5'-phosphate => GMP. ATP + Xanthosine 5'-phosphate + Ammonia <=> AMP + Diphosphate + GMP (R01230, EC 6.3.5.2). Catalysed by GMP synthase (glutamine-hydrolysing): guaA (AARI_22540). Alternatively: ATP + Xanthosine 5'-phosphate + L-Glutamine + H2O <=> AMP + Diphosphate + GMP + L-Glutamate (R01231, EC 6.3.5.2). Catalysed by GMP synthase (glutamine-hydrolysing): guaA.
3) GMP <=> GDP. ATP + GMP <=> ADP + GDP (R00332, EC 2.7.4.8). Catalysed by guanylate kinase: gmk (AARI_17100).
4) GDP <=> GTP. ATP + GDP <=> ADP + GTP (R00330, EC 2.7.4.6). Catalysed by nucleoside-diphosphate kinase: ndk.

## Reaction sequence 4
1) UMP <=> UDP. ATP + UMP <=> ADP + UDP (R00158, EC 2.7.4.22). Catalysed by uridylate kinase: pyrH (AARI_09660).
2) UDP <=> UTP. ATP + UDP <=> ADP + UTP (R00156, EC 2.7.4.6). Catalysed by nucleoside-diphosphate kinase: ndk.
3) UTP => CTP. ATP + UTP + Ammonia <=> ADP + Orthophosphate + CTP (R00571, EC 6.3.4.2). Catalysed by CTP synthase: pyrG (AARI_11630). Alternatively: ATP + UTP + L-Glutamine + H2O <=> ADP + Orthophosphate + CTP + L-Glutamate (R00573, EC 6.3.4.2). Catalysed by CTP synthase: pyrG.
4) CTP <=> CDP. ATP + CDP <=> ADP + CTP (R00570, EC 2.7.4.6). Catalysed by nucleoside-diphosphate kinase: ndk.

## Reaction sequence 5 (genes listed for only part of it)
1) AMP => IMP. Reaction R00181. No gene is listed for this step.
2) IMP => Inosine. IMP + H2O <=> Inosine + Orthophosphate (R01126, EC 3.1.3.5). Catalysed by 5'-nucleotidase: AARI_02770; 5'-nucleotidase: nagD (AARI_02040).
3) From the substrate of step 1: AMP => Adenosine. AMP + H2O <=> Adenosine + Orthophosphate (R00183, EC 3.1.3.5). Catalysed by 5'-nucleotidase: AARI_02770; 5'-nucleotidase: nagD.
4) Adenosine => Inosine. Adenosine + H2O <=> Inosine + Ammonia (R01560, EC 3.5.4.4). Catalysed by adenosine deaminase: add (AARI_07360); purine-nucleoside/S-methyl-5'-thioadenosine phosphorylase / adenosine deaminase: AARI_20700.
5) Inosine <=> Hypoxanthine. Inosine + Orthophosphate <=> Hypoxanthine + alpha-D-Ribose 1-phosphate (R01863, EC 2.4.2.1). Catalysed by purine-nucleoside phosphorylase: deoD (AARI_08250); purine-nucleoside/S-methyl-5'-thioadenosine phosphorylase / adenosine deaminase: AARI_20700.
6) Hypoxanthine => Xanthine. Hypoxanthine + NAD+ + H2O <=> Xanthine + NADH + H+ (R01768, EC 1.17.1.4). Catalysed by xanthine dehydrogenase small subunit: xdhA (AARI_28800); xanthine dehydrogenase large subunit: xdhB (AARI_28790).
7) Xanthine => Urate. Xanthine + NAD+ + H2O <=> Urate + NADH + H+ (R02103, EC 1.17.1.4). Catalysed by xanthine dehydrogenase small subunit: xdhA; xanthine dehydrogenase large subunit: xdhB.

## Reaction sequence 6
1) IMP => N6-(1,2-Dicarboxyethyl)-AMP. GTP + IMP + L-Aspartate <=> GDP + Orthophosphate + N6-(1,2-Dicarboxyethyl)-AMP (R01135, EC 6.3.4.4). Catalysed by adenylosuccinate synthase: purA (AARI_02240).
2) N6-(1,2-Dicarboxyethyl)-AMP => AMP. N6-(1,2-Dicarboxyethyl)-AMP <=> Fumarate + AMP (R01083, EC 4.3.2.2). Catalysed by adenylosuccinate lyase: purB (AARI_28760).
3) AMP <=> ADP. ATP + AMP <=> 2 ADP (R00127, EC 2.7.4.3). Catalysed by adenylate kinase: adk (AARI_23270).
4) ADP <=> ATP. ATP + NDP <=> ADP + Nucleoside triphosphate (R00331, EC 2.7.4.6). Catalysed by nucleoside-diphosphate kinase: ndk.

## Reaction sequence 7
1) GMP => Guanosine. GMP + H2O <=> Guanosine + Orthophosphate (R01227, EC 3.1.3.5). Catalysed by 5'-nucleotidase: AARI_02770; 5'-nucleotidase: nagD.
2) Guanosine <=> Guanine. Guanosine + Orthophosphate <=> Guanine + alpha-D-Ribose 1-phosphate (R02147, EC 2.4.2.1). Catalysed by purine-nucleoside phosphorylase: deoD; purine-nucleoside/S-methyl-5'-thioadenosine phosphorylase / adenosine deaminase: AARI_20700.
3) Guanine => Xanthine. Guanine + H2O <=> Xanthine + Ammonia (R01676, EC 3.5.4.3). Catalysed by guanine deaminase: AARI_20550.
4) Xanthine => Urate. Reaction R02103 (xdhA, xdhB), as in step 7 of reaction sequence 5.

## Further reactions
- Adenine <=> AMP. AMP + Diphosphate <=> Adenine + 5-Phospho-alpha-D-ribose 1-diphosphate (R00190, EC 2.4.2.7). Catalysed by adenine phosphoribosyltransferase: apt (AARI_11540).
- Adenine => Hypoxanthine. Adenine + H2O <=> Hypoxanthine + Ammonia (R01244, EC 3.5.4.2). Catalysed by adenine deaminase: add (AARI_06360).
- Hypoxanthine => IMP. IMP + Diphosphate <=> Hypoxanthine + 5-Phospho-alpha-D-ribose 1-diphosphate (R01132, EC 2.4.2.8). Catalysed by hypoxanthine phosphoribosyltransferase: hpt (AARI_00830).
- dGTP => Deoxyguanosine. dGTP + H2O <=> Deoxyguanosine + Triphosphate (R01856, EC 3.1.5.1). Catalysed by dGTPase: dgt (AARI_06520), dgt (AARI_09330).
- dGMP => Deoxyguanosine. dGMP + H2O <=> Deoxyguanosine + Orthophosphate (R01968, EC 3.1.3.5). Catalysed by 5'-nucleotidase: AARI_02770; 5'-nucleotidase: nagD.
- Deoxyguanosine <=> Guanine. Deoxyguanosine + Orthophosphate <=> Guanine + 2-Deoxy-D-ribose 1-phosphate (R01969, EC 2.4.2.1). Catalysed by purine-nucleoside phosphorylase: deoD.
- Guanine => GMP. GMP + Diphosphate <=> Guanine + 5-Phospho-alpha-D-ribose 1-diphosphate (R01229, EC 2.4.2.8). Catalysed by hypoxanthine phosphoribosyltransferase: hpt.
- dGMP <=> dGDP. ATP + dGMP <=> ADP + dGDP (R02090, EC 2.7.4.8). Catalysed by guanylate kinase: gmk.
- Uracil => UMP. UMP + Diphosphate <=> Uracil + 5-Phospho-alpha-D-ribose 1-diphosphate (R00966, EC 2.4.2.9). Catalysed by uracil phosphoribosyltransferase: upp (AARI_04840); pyrimidine operon attenuation protein / uracil phosphoribosyltransferase: pyrR (AARI_17180).
- UMP => Uridine. UMP + H2O <=> Uridine + Orthophosphate (R00963, EC 3.1.3.5). Catalysed by 5'-nucleotidase: AARI_02770; 5'-nucleotidase: nagD.
- Uridine => Uracil. Uridine + H2O <=> Uracil + D-Ribose (R01080, EC 3.2.2.3). Catalysed by inosine/uridine nucleosidase: iunH (AARI_00440).
- CMP => Cytidine. CMP + H2O <=> Cytidine + Orthophosphate (R00511, EC 3.1.3.5). Catalysed by 5'-nucleotidase: AARI_02770; 5'-nucleotidase: nagD.
- CMP <=> CDP. ATP + CMP <=> ADP + CDP (R00512, EC 2.7.4.25). Catalysed by CMP/dCMP kinase: cmk (AARI_11880).
- Cytidine => Uridine. Cytidine + H2O <=> Uridine + Ammonia (R01878, EC 3.5.4.5). Catalysed by cytidine deaminase: cdd (AARI_07330).
- dUMP => dUDP. ATP + dUMP <=> ADP + dUDP (R02098, EC 2.7.4.9). Catalysed by dTMP kinase: tmk.
- dUMP => Deoxyuridine. dUMP + H2O <=> Deoxyuridine + Orthophosphate (R02102, EC 3.1.3.5). Catalysed by 5'-nucleotidase: AARI_02770; 5'-nucleotidase: nagD.
- Deoxyuridine => dUMP. ATP + Deoxyuridine <=> ADP + dUMP (R02099, EC 2.7.1.21). Catalysed by thymidine kinase: tdk (AARI_02170).
- dCMP => Deoxycytidine. dCMP + H2O <=> Deoxycytidine + Orthophosphate (R01664, EC 3.1.3.5). Catalysed by 5'-nucleotidase: AARI_02770; 5'-nucleotidase: nagD.
- dCMP <=> dCDP. ATP + dCMP <=> ADP + dCDP (R01665, EC 2.7.4.25). Catalysed by CMP/dCMP kinase: cmk.
- Deoxycytidine => Deoxyuridine. Deoxycytidine + H2O <=> Deoxyuridine + Ammonia (R02485, EC 3.5.4.5). Catalysed by cytidine deaminase: cdd.
- dCTP => dUTP. dCTP + H2O <=> dUTP + Ammonia (R02325, EC 3.5.4.13). Catalysed by dCTP deaminase: dcd (AARI_25560).
- dTMP => Thymidine. dTMP + H2O <=> Thymidine + Orthophosphate (R01569, EC 3.1.3.5). Catalysed by 5'-nucleotidase: AARI_02770; 5'-nucleotidase: nagD.
- Thymidine => dTMP. ATP + Thymidine <=> ADP + dTMP (R01567, EC 2.7.1.21). Catalysed by thymidine kinase: tdk.
- Thymidine <=> Thymine. Thymidine + Orthophosphate <=> Thymine + 2-Deoxy-D-ribose 1-phosphate (R01570, EC 2.4.2.4). Catalysed by thymidine phosphorylase: deoA (AARI_07340).
- dTTP => dTMP. dTTP + H2O <=> dTMP + Diphosphate (R11323, EC 3.6.1.-). Catalysed by nucleoside triphosphate pyrophosphatase: AARI_08350.
- Inosine => Hypoxanthine. Inosine + H2O <=> Hypoxanthine + D-Ribose (R01770, EC 3.2.2.1, 3.2.2.2). Catalysed by purine nucleosidase: AARI_31690; inosine/uridine nucleosidase: iunH.
- Adenosine => Adenine. Adenosine + H2O <=> Adenine + D-Ribose (R01245, EC 3.2.2.1). Catalysed by purine nucleosidase: AARI_31690.
- Adenosine <=> Adenine. Adenosine + Orthophosphate <=> Adenine + alpha-D-Ribose 1-phosphate (R01561, EC 2.4.2.1). Catalysed by purine-nucleoside phosphorylase: deoD; purine-nucleoside/S-methyl-5'-thioadenosine phosphorylase / adenosine deaminase: AARI_20700.
- Xanthine => Xanthosine 5'-phosphate. Xanthosine 5'-phosphate + Diphosphate <=> Xanthine + 5-Phospho-alpha-D-ribose 1-diphosphate (R02142, EC 2.4.2.8). Catalysed by hypoxanthine phosphoribosyltransferase: hpt.
- Xanthosine 5'-phosphate => Xanthosine. Xanthosine 5'-phosphate + H2O <=> Xanthosine + Orthophosphate (R02719, EC 3.1.3.5). Catalysed by 5'-nucleotidase: AARI_02770; 5'-nucleotidase: nagD.
- Xanthosine => Xanthine. Xanthosine + H2O <=> Xanthine + D-Ribose (R02143, EC 3.2.2.1). Catalysed by purine nucleosidase: AARI_31690.
- Xanthosine <=> Xanthine. Xanthosine + Orthophosphate <=> Xanthine + alpha-D-Ribose 1-phosphate (R02297, EC 2.4.2.1). Catalysed by purine-nucleoside phosphorylase: deoD.
- UTP => UMP. UTP + H2O <=> UMP + Diphosphate (R00662, EC 3.6.1.-). Catalysed by nucleoside triphosphate pyrophosphatase: AARI_08350.
- CTP => CMP. CTP + H2O <=> CMP + Diphosphate (R00515, EC 3.6.1.-). Catalysed by nucleoside triphosphate pyrophosphatase: AARI_08350.
- Guanosine => Guanine. Guanosine + H2O <=> Guanine + D-Ribose (R01677, EC 3.2.2.1). Catalysed by purine nucleosidase: AARI_31690.
- XTP => Xanthosine 5'-phosphate. XTP + H2O <=> Xanthosine 5'-phosphate + Diphosphate (R02720, EC 3.6.1.66). Catalysed by XTP/dITP diphosphohydrolase: rdgB (AARI_12970).
- dIDP <=> dITP. ATP + dIDP <=> ADP + dITP (R03530, EC 2.7.4.6). Catalysed by nucleoside-diphosphate kinase: ndk.
- dITP => 2'-Deoxyinosine 5'-phosphate. dITP + H2O <=> 2'-Deoxyinosine 5'-phosphate + Diphosphate (R03531, EC 3.6.1.66). Catalysed by XTP/dITP diphosphohydrolase: rdgB.
- 2'-Deoxyinosine 5'-phosphate => Deoxyinosine. 2'-Deoxyinosine 5'-phosphate + H2O <=> Deoxyinosine + Orthophosphate (R12958, EC 3.1.3.5). Catalysed by 5'-nucleotidase: AARI_02770; 5'-nucleotidase: nagD.
- Deoxyinosine <=> Hypoxanthine. Deoxyinosine + Orthophosphate <=> Hypoxanthine + 2-Deoxy-D-ribose 1-phosphate (R02748, EC 2.4.2.1). Catalysed by purine-nucleoside phosphorylase: deoD.
- IDP <=> ITP. ATP + IDP <=> ADP + ITP (R00722, EC 2.7.4.6). Catalysed by nucleoside-diphosphate kinase: ndk.
- dAMP <=> dADP. ATP + dAMP <=> ADP + dADP (R01547, EC 2.7.4.3). Catalysed by adenylate kinase: adk.
- dAMP => Deoxyadenosine. dAMP + H2O <=> Deoxyadenosine + Orthophosphate (R02088, EC 3.1.3.5). Catalysed by 5'-nucleotidase: AARI_02770; 5'-nucleotidase: nagD.
- Deoxyadenosine => Deoxyinosine. Deoxyadenosine + H2O <=> Deoxyinosine + Ammonia (R02556, EC 3.5.4.4). Catalysed by adenosine deaminase: add.
- Deoxyadenosine <=> Adenine. Deoxyadenosine + Orthophosphate <=> Adenine + 2-Deoxy-D-ribose 1-phosphate (R02557, EC 2.4.2.1). Catalysed by purine-nucleoside phosphorylase: deoD.

This pathway is Nucleotide metabolism - Glutamicibacter arilaitensis.
KEGG pathway aai01232
Class: Pathway map

## Modules complete in this genome
- Adenine ribonucleotide biosynthesis, IMP => ADP,ATP (M00049)
- Guanine ribonucleotide biosynthesis, IMP => GDP,GTP (M00050)
- Pyrimidine ribonucleotide biosynthesis, UMP => UDP/UTP,CDP/CTP (M00052)
- Deoxyribonucleotide biosynthesis, ADP/GDP/CDP/UDP => dATP/dGTP/dCTP/dUTP (M00053)
- Pyrimidine deoxyribonucleotide biosynthesis, UDP => dTTP (M00938)
- Guanine ribonucleotide degradation, GMP => Urate (M00959)
- Adenine ribonucleotide degradation, AMP => Urate (M00958)
